BC03_78 (blhansen/GEM_method_review): Transport, extracellular
Organism: an organism or community that the file does not name
107 reactions and 84 genes.
The model file names no subsystems; reactions are grouped by the subsystem or pathway that their identifiers have in BiGG, VMH, KEGG or MetaCyc, so a group may be only a fragment of its pathway.

reaction | equation | compartment | EC | gene rule | PMID
ACt2r: acetate reversible transport via proton symport | acetate [extracellular space] + H+ [extracellular space] <-> acetate [cytoplasm] + H+ [cytoplasm] | several | - | - | -
ALAt2r: L-alanine reversible transport via proton symport | L-alanine [extracellular space] + H+ [extracellular space] <-> L-alanine [cytoplasm] + H+ [cytoplasm] | several | - | HGNC:18761 or HGNC:18762 | -
ALAtN1: Alanine transport (Na, H coupled) | L-alanine [extracellular space] + H+ [cytoplasm] + 2 sodium(1+) [extracellular space] <-> L-alanine [cytoplasm] + H+ [extracellular space] + 2 sodium(1+) [cytoplasm] | several | - | HGNC:18044 or HGNC:18070 | -
ALAPAT4te: transport of alanine  via PAT4 | L-alanine [extracellular space] <-> L-alanine [cytoplasm] | several | - | HGNC:19660 | -
AKGt4_3: AKG transport via sodium symport | 2-oxoglutarate(2-) [extracellular space] + 3 sodium(1+) [extracellular space] <-> 2-oxoglutarate(2-) [cytoplasm] + 3 sodium(1+) [cytoplasm] | several | - | HGNC:14430 | -
r2102: Major Facilitator(MFS) TCDB:2.A.1.13.1 | 2-oxoglutarate(2-) [extracellular space] + formate [cytoplasm] <-> 2-oxoglutarate(2-) [cytoplasm] + formate [extracellular space] | several | - | - | -
r2104: Major Facilitator(MFS) TCDB:2.A.1.13.1 | acetoacetate [cytoplasm] + 2-oxoglutarate(2-) [extracellular space] <-> acetoacetate [extracellular space] + 2-oxoglutarate(2-) [cytoplasm] | several | - | - | -
r2084: Major Facilitator(MFS) TCDB:2.A.1.13.1 | acetoacetate [cytoplasm] + all-trans-retinoate [extracellular space] <-> acetoacetate [extracellular space] + all-trans-retinoate [cytoplasm] | several | - | - | -
RETNt: retinoic acid transport | all-trans-retinoate [cytoplasm] <-> all-trans-retinoate [extracellular space] | several | - | - | -
r2119: Major Facilitator(MFS) TCDB:2.A.1.13.1 | formate [extracellular space] + all-trans-retinoate [cytoplasm] <-> formate [cytoplasm] + all-trans-retinoate [extracellular space] | several | - | - | -
FOLOAT1tc: folate transport by OAT1 | 2-oxoglutarate(2-) [cytoplasm] + folic acid [extracellular space] + sodium(1+) [extracellular space] <-> 2-oxoglutarate(2-) [extracellular space] + folic acid [cytoplasm] + sodium(1+) [cytoplasm] | several | - | HGNC:10970 | -
r0879: TCDB:2.A.29.2.4 TCDB:2.A.29.16.1 | 2-oxoglutarate(2-) [extracellular space] + sodium(1+) [extracellular space] -> 2-oxoglutarate(2-) [cytoplasm] + sodium(1+) [cytoplasm] | several | - | HGNC:14409 or HGNC:14411 | -
CHOLt4: choline, sodium cotransport | choline [extracellular space] + sodium(1+) [extracellular space] <-> choline [cytoplasm] + sodium(1+) [cytoplasm] | several | - | HGNC:14025 | -
CHOLtu: Choline uniport | choline [extracellular space] <-> choline [cytoplasm] | several | - | HGNC:10966 or HGNC:10969 | -
CITt4_2: citrate transport via sodium symport | citrate(3-) [extracellular space] + 2 sodium(1+) [extracellular space] <-> citrate(3-) [cytoplasm] + 2 sodium(1+) [cytoplasm] | several | - | HGNC:10917 | -
r1088: Active transport | citrate(3-) [extracellular space] + H+ [extracellular space] <-> citrate(3-) [cytoplasm] + H+ [cytoplasm] | several | - | - | -
CITt4_4: citrate transport via sodium symport | citrate(3-) [extracellular space] + 4 sodium(1+) [extracellular space] <-> citrate(3-) [cytoplasm] + 4 sodium(1+) [cytoplasm] | several | - | HGNC:23089 | -
CREATt4_2_r: Creatine transport (sodium symport) (2:1) | creatine [extracellular space] + 2 sodium(1+) [extracellular space] <-> creatine [cytoplasm] + 2 sodium(1+) [cytoplasm] | several | - | HGNC:11055 | -
FATP2t: fatty acid electroneutral transport | sodium(1+) [cytoplasm] + oleate [cytoplasm] <-> sodium(1+) [extracellular space] + oleate [extracellular space] | several | - | HGNC:10995 | -
CYTDt4: cytidine transport in via sodium symport | cytidine [extracellular space] + sodium(1+) [extracellular space] -> cytidine [cytoplasm] + sodium(1+) [cytoplasm] | several | - | HGNC:11001 or HGNC:16484 | -
CYTDt2r: cytidine transport in via proton symport, reversible | cytidine [extracellular space] + H+ [extracellular space] <-> cytidine [cytoplasm] + H+ [cytoplasm] | several | - | HGNC:16484 | -
GLCt4: glucose transport via sodium symport | D-glucopyranose [extracellular space] + sodium(1+) [extracellular space] <-> D-glucopyranose [cytoplasm] + sodium(1+) [cytoplasm] | several | - | HGNC:11037 or HGNC:11038 or HGNC:22146 or HGNC:23091 or HGNC:23155 or HGNC:28750 | -
GLCt2_2: D-glucose transport in via proton symport | D-glucopyranose [extracellular space] + 2 H+ [extracellular space] <-> D-glucopyranose [cytoplasm] + 2 H+ [cytoplasm] | several | - | HGNC:11036 | -
GLNtN1: Glutamine transport (Na, H coupled) | L-glutamine [extracellular space] + H+ [cytoplasm] + 2 sodium(1+) [extracellular space] <-> L-glutamine [cytoplasm] + H+ [extracellular space] + 2 sodium(1+) [cytoplasm] | several | - | HGNC:18044 or HGNC:18070 | -
L_LACt4r: lactate transport by SMCT1 | (S)-lactate [extracellular space] + sodium(1+) [extracellular space] <-> (S)-lactate [cytoplasm] + sodium(1+) [cytoplasm] | several | - | HGNC:19119 | -
NAt3_1: sodium proton antiporter (H:NA is 1:1) | H+ [extracellular space] + sodium(1+) [cytoplasm] <-> H+ [cytoplasm] + sodium(1+) [extracellular space] | several | - | HGNC:11071 or HGNC:11072 or HGNC:11073 or HGNC:11077 or HGNC:11078 | -
NAt5: sodium/ammonium proton antiporter | sodium(1+) [cytoplasm] + ammonium [extracellular space] <-> sodium(1+) [extracellular space] + ammonium [cytoplasm] | several | - | HGNC:11071 or HGNC:11072 or HGNC:11073 | -
NKCC2t: Na+-K+-Cl- cotransport (NH4+) | 2 chloride [extracellular space] + sodium(1+) [extracellular space] + ammonium [extracellular space] <-> 2 chloride [cytoplasm] + sodium(1+) [cytoplasm] + ammonium [cytoplasm] | several | - | HGNC:10910 or HGNC:10911 | -
KCC2t: K+-Cl- cotransporter (NH4+) | chloride [extracellular space] + ammonium [extracellular space] <-> chloride [cytoplasm] + ammonium [cytoplasm] | several | - | HGNC:10913 or HGNC:10914 or HGNC:10915 | -
SO4CLtex2: sulfate transport via chloride countertransport (2:1) | chloride [cytoplasm] + 2 sulfate [extracellular space] -> chloride [extracellular space] + 2 sulfate [cytoplasm] | several | - | HGNC:14472 | -
CLHCO3tex2: chloride transport via bicarbonate countertransport (2:1) | 2 chloride [extracellular space] + hydrogencarbonate [cytoplasm] -> 2 chloride [cytoplasm] + hydrogencarbonate [extracellular space] | several | - | HGNC:14472 | -
GLYt7_311_r: glycine reversible transport via sodium and chloride symport (3:1:1) | chloride [extracellular space] + glycine [extracellular space] + 3 sodium(1+) [extracellular space] <-> chloride [cytoplasm] + glycine [cytoplasm] + 3 sodium(1+) [cytoplasm] | several | - | HGNC:11051 | -
GLYPROPRO1c: hydrolysis of Prolylglycine in the small intestine for cellular uptake | Gly-Pro + H2O <-> glycine + L-proline | cytoplasm | 3.4.13.18 | HGNC:8840 | -
GLYt2r: glycine reversible transport via proton symport | glycine [extracellular space] + H+ [extracellular space] <-> glycine [cytoplasm] + H+ [cytoplasm] | several | - | HGNC:18761 or HGNC:18762 | -
GLYSNAT5tc: transport of Glycine into the cell coupled with co-transport with Sodium and counter transport with proton by SNAT5 transporter. | glycine [extracellular space] + H+ [cytoplasm] + sodium(1+) [extracellular space] <-> glycine [cytoplasm] + H+ [extracellular space] + sodium(1+) [cytoplasm] | several | - | HGNC:18070 | -
SUCCt4_2: succinate transport via sodium symport | 2 sodium(1+) [extracellular space] + succinate(2-) [extracellular space] <-> 2 sodium(1+) [cytoplasm] + succinate(2-) [cytoplasm] | several | - | HGNC:10917 | -
INSTt4_2: inositol transport via sodium symport | myo-inositol [extracellular space] + 2 sodium(1+) [extracellular space] <-> myo-inositol [cytoplasm] + 2 sodium(1+) [cytoplasm] | several | - | HGNC:23091 | -
PIt9: phosphate transport in/out via two Na+ symporter | 2 sodium(1+) [extracellular space] + phosphate [extracellular space] <-> 2 sodium(1+) [cytoplasm] + phosphate [cytoplasm] | several | - | HGNC:20305 | -
CYSSNAT5tc: transport of L-Cysteine into the cell coupled with co-transport with Sodium and counter transport with proton by SNAT5 transporter. | L-cysteine [extracellular space] + H+ [cytoplasm] + sodium(1+) [extracellular space] <-> L-cysteine [cytoplasm] + H+ [extracellular space] + sodium(1+) [cytoplasm] | several | - | HGNC:18070 | -
3HCO3_NAt: Bicarbonate transport (Na/HCO3 1:3 cotransport) | 3 hydrogencarbonate [extracellular space] + sodium(1+) [extracellular space] <-> 3 hydrogencarbonate [cytoplasm] + sodium(1+) [cytoplasm] | several | - | HGNC:11030 | -
SO4HCOtex: sulfate transport via bicarbonate countertransport | 2 hydrogencarbonate [cytoplasm] + sulfate [extracellular space] -> 2 hydrogencarbonate [extracellular space] + sulfate [cytoplasm] | several | - | HGNC:10993 or HGNC:10994 or HGNC:14467 or HGNC:14468 or HGNC:14469 or HGNC:14471 or HGNC:3018 | -
r2143: Resistance-Nodulation-Cell Division (RND) TCDB:2.A.60.1.14 | lithocholate [extracellular space] + glutathionate(1-) [cytoplasm] + hydrogencarbonate [cytoplasm] <-> lithocholate [cytoplasm] + glutathionate(1-) [extracellular space] + hydrogencarbonate [extracellular space] | several | - | HGNC:10956 | -
r2166: Resistance-Nodulation-Cell Division (RND) TCDB:2.A.60.1.14 | lithocholate [extracellular space] + glutathionyl-leuc4 [cytoplasm] + hydrogencarbonate [cytoplasm] <-> lithocholate [cytoplasm] + glutathionyl-leuc4 [extracellular space] + hydrogencarbonate [extracellular space] | several | - | HGNC:10956 | -
r2167: Resistance-Nodulation-Cell Division (RND) TCDB:2.A.60.1.14 | lithocholate [extracellular space] + S-(2,4-dinitrophenyl)glutathione [cytoplasm] + hydrogencarbonate [cytoplasm] <-> lithocholate [cytoplasm] + S-(2,4-dinitrophenyl)glutathione [extracellular space] + hydrogencarbonate [extracellular space] | several | - | HGNC:10956 | -
r2168: Resistance-Nodulation-Cell Division (RND) TCDB:2.A.60.1.14 | lithocholate [extracellular space] + S-glutathionyl-ethacrynic-acid [cytoplasm] + hydrogencarbonate [cytoplasm] <-> lithocholate [cytoplasm] + S-glutathionyl-ethacrynic-acid [extracellular space] + hydrogencarbonate [extracellular space] | several | - | HGNC:10956 | -
r2174: Resistance-Nodulation-Cell Division (RND) TCDB:2.A.60.1.14 | glycolithocholate [extracellular space] + S-glutathionyl-ethacrynic-acid [cytoplasm] + hydrogencarbonate [cytoplasm] <-> glycolithocholate [cytoplasm] + S-glutathionyl-ethacrynic-acid [extracellular space] + hydrogencarbonate [extracellular space] | several | - | HGNC:10956 | -
r2145: Resistance-Nodulation-Cell Division (RND) TCDB:2.A.60.1.14 | glycolithocholate [extracellular space] + glutathionate(1-) [cytoplasm] + hydrogencarbonate [cytoplasm] <-> glycolithocholate [cytoplasm] + glutathionate(1-) [extracellular space] + hydrogencarbonate [extracellular space] | several | - | HGNC:10956 | -
r2172: Resistance-Nodulation-Cell Division (RND) TCDB:2.A.60.1.14 | glycolithocholate [extracellular space] + glutathionyl-leuc4 [cytoplasm] + hydrogencarbonate [cytoplasm] <-> glycolithocholate [cytoplasm] + glutathionyl-leuc4 [extracellular space] + hydrogencarbonate [extracellular space] | several | - | HGNC:10956 | -
r2173: Resistance-Nodulation-Cell Division (RND) TCDB:2.A.60.1.14 | glycolithocholate [extracellular space] + S-(2,4-dinitrophenyl)glutathione [cytoplasm] + hydrogencarbonate [cytoplasm] <-> glycolithocholate [cytoplasm] + S-(2,4-dinitrophenyl)glutathione [extracellular space] + hydrogencarbonate [extracellular space] | several | - | HGNC:10956 | -
PYRSMCT1: puryvate transport by SMCT1 | sodium(1+) [extracellular space] + pyruvate [extracellular space] <-> sodium(1+) [cytoplasm] + pyruvate [cytoplasm] | several | - | HGNC:19119 | -
PROPAT4te: transport of proline via PAT4 | L-proline [extracellular space] <-> L-proline [cytoplasm] | several | - | HGNC:19660 | -
CLOHtex2: chloride transport via hydroxide countertransport (2:1) | 2 chloride [extracellular space] + H2O [cytoplasm] -> 2 chloride [cytoplasm] + H2O [extracellular space] | several | - | HGNC:14472 | -
CLOXAtex2: chloride transport via oxalate countertransport (2:1) | 2 chloride [extracellular space] + oxalate(2-) [cytoplasm] -> 2 chloride [cytoplasm] + oxalate(2-) [extracellular space] | several | - | HGNC:14472 | -
GLNB0AT3tc: glutamine transport by B0AT3 | chloride [extracellular space] + L-glutamine [extracellular space] + sodium(1+) [extracellular space] -> chloride [cytoplasm] + L-glutamine [cytoplasm] + sodium(1+) [cytoplasm] | several | - | HGNC:26441 and HGNC:29437 | -
GLUB0AT3tc: glutamate transport by B0AT3 | chloride [extracellular space] + L-glutamate(1-) [extracellular space] + sodium(1+) [extracellular space] -> chloride [cytoplasm] + L-glutamate(1-) [cytoplasm] + sodium(1+) [cytoplasm] | several | - | HGNC:26441 and HGNC:29437 | -
SERB0AT3tc: serine transport by B0AT3 | chloride [extracellular space] + sodium(1+) [extracellular space] + L-serine [extracellular space] -> chloride [cytoplasm] + sodium(1+) [cytoplasm] + L-serine [cytoplasm] | several | - | HGNC:26441 and HGNC:29437 | -
r2526: Major Facilitator(MFS) TCDB:2.A.1.44.1 | L-serine [extracellular space] <-> L-serine [cytoplasm] | several | - | HGNC:9225 | -
r1144: Major Facilitator(MFS) TCDB:2.A.18.6.3 | L-glutamate(1-) [extracellular space] + sodium(1+) [extracellular space] -> L-glutamate(1-) [cytoplasm] + sodium(1+) [cytoplasm] | several | - | - | -
r1500: Glycoside-Pentoside-Hexuronide (GPH):Cation Symporter TCDB:2.A.28.1.1 | glycolithocholate [extracellular space] + 2 sodium(1+) [extracellular space] -> glycolithocholate [cytoplasm] + 2 sodium(1+) [cytoplasm] | several | - | HGNC:10905 | -
r1914: Y+LAT2 Utilized transport | glycine [extracellular space] + sodium(1+) [extracellular space] + ornithine [cytoplasm] -> glycine [cytoplasm] + sodium(1+) [cytoplasm] + ornithine [extracellular space] | several | - | HGNC:11064 | -
r1919: Y+LAT2 Utilized transport | L-alanine [extracellular space] + sodium(1+) [extracellular space] + ornithine [cytoplasm] -> L-alanine [cytoplasm] + sodium(1+) [cytoplasm] + ornithine [extracellular space] | several | - | HGNC:11064 | -
r1924: Y+LAT2 Utilized transport | L-glutamine [extracellular space] + sodium(1+) [extracellular space] + ornithine [cytoplasm] -> L-glutamine [cytoplasm] + sodium(1+) [cytoplasm] + ornithine [extracellular space] | several | - | HGNC:11064 | -
r1929: Y+LAT2 Utilized transport | sodium(1+) [extracellular space] + ornithine [cytoplasm] + L-serine [extracellular space] -> sodium(1+) [cytoplasm] + ornithine [extracellular space] + L-serine [cytoplasm] | several | - | HGNC:11064 | -
OCDCEAtr: fatty acid transport via diffusion | oleate [extracellular space] <-> oleate [cytoplasm] | several | - | HGNC:10999 | -
CGMPt: cGMP transport (ATP-dependent) | 3',5'-cyclic GMP(1-) [cytoplasm] + ATP(4-) [cytoplasm] + H2O [cytoplasm] -> 3',5'-cyclic GMP(1-) [extracellular space] + ADP(3-) [cytoplasm] + H+ [cytoplasm] + phosphate [cytoplasm] | several | - | HGNC:14639 or HGNC:55 or HGNC:56 | -
CO2t: CO2 transporter via diffusion | CO2 [extracellular space] <-> CO2 [cytoplasm] | several | - | - | -
DAGt: diacylglycerol transport | diglyceride [extracellular space] <-> diglyceride [cytoplasm] | several | - | - | -
DCSPTN1t: fatty acid transport via diffusion | (4Z,7Z,10Z,13Z,16Z)-docosa-4,7,10,13,16-pentaenoic acid [extracellular space] <-> (4Z,7Z,10Z,13Z,16Z)-docosa-4,7,10,13,16-pentaenoic acid [cytoplasm] | several | - | - | -
DGSNt: deoyguanosine transport via diffusion | 2'-deoxyguanosine [extracellular space] <-> 2'-deoxyguanosine [cytoplasm] | several | - | HGNC:11004 | -
DURIt: deoxyuridine transport via diffusion | 2'-deoxyuridine [extracellular space] <-> 2'-deoxyuridine [cytoplasm] | several | - | HGNC:11004 | -
FRUt1r: D-fructose transport in via uniport | D-fructose [extracellular space] <-> D-fructose [cytoplasm] | several | - | HGNC:11006 or HGNC:11010 or HGNC:13445 or HGNC:13812 or HGNC:14239 | -
GALt1r: galactose transport (uniport) | D-galactose [extracellular space] <-> D-galactose [cytoplasm] | several | - | HGNC:11005 or HGNC:11006 or HGNC:11007 or HGNC:13444 or HGNC:13812 | -
GALt2_2: D-galactose transport  via proton symport | D-galactose [extracellular space] + 2 H+ [extracellular space] <-> D-galactose [cytoplasm] + 2 H+ [cytoplasm] | several | - | HGNC:11036 | -
GAMt1r: glucosamine transport (uniport) | D-glucosamine [extracellular space] <-> D-glucosamine [cytoplasm] | several | - | HGNC:11005 or HGNC:11006 or HGNC:11009 | -
GLYC_St: L-glycerate export | glycerate [cytoplasm] -> glycerate [extracellular space] | several | - | - | -
H2O2t: hydrogen peroxide transport via diffusion | hydrogen peroxide [extracellular space] <-> hydrogen peroxide [cytoplasm] | several | - | - | -
H2Ot: H2O transport via diffusion | H2O [extracellular space] <-> H2O [cytoplasm] | several | - | HGNC:633 or HGNC:634 or HGNC:637 or HGNC:638 or HGNC:642 or HGNC:7103 | -
HYXNt: Hypoxanthine transport | hypoxanthine [extracellular space] <-> hypoxanthine [cytoplasm] | several | - | HGNC:11004 | -
MAGt: monoacylglycerol 2 transport | monoglyceride [extracellular space] <-> monoglyceride [cytoplasm] | several | - | - | -
MANt1r: mannose transport (uniport) | D-mannose [extracellular space] <-> D-mannose [cytoplasm] | several | - | HGNC:11005 or HGNC:11006 or HGNC:11007 | -
NH4t3r: ammonia transport via proton antiport | H+ [extracellular space] + ammonium [cytoplasm] <-> H+ [cytoplasm] + ammonium [extracellular space] | several | - | HGNC:10006 or HGNC:14572 | -
O2t: o2 transport (diffusion) | dioxygen [extracellular space] <-> dioxygen [cytoplasm] | several | - | - | -
PEt: phosphatidylethanolamine transport | phosphatidylethanolamine [extracellular space] <-> phosphatidylethanolamine [cytoplasm] | several | - | - | -
PSt3: phosphatidylserine transport | phosphatidyl-L-serine(1-) [extracellular space] <-> phosphatidyl-L-serine(1-) [cytoplasm] | several | - | - | -
RIBt: ribose transport via diffusion | D-ribose [extracellular space] <-> D-ribose [cytoplasm] | several | - | - | -
SPC_HSt: sphingosylphosphorylcholine transport (diffusion) | sphingosylphosphocholine acid [cytoplasm] <-> sphingosylphosphocholine acid [extracellular space] | several | - | - | -
SPH1Pte: sph1p transport | sphinganine 1-phosphate(1-) [cytoplasm] <-> sphinganine 1-phosphate(1-) [extracellular space] | several | - | - | -
SPHS1Pte: sphingosine-1-phosphate transport | sphingosine 1-phosphate(1-) [cytoplasm] <-> sphingosine 1-phosphate(1-) [extracellular space] | several | - | - | -
STRDNCt: fatty acid transport via diffusion | all-cis-octadeca-6,9,12,15-tetraenoic acid [extracellular space] <-> all-cis-octadeca-6,9,12,15-tetraenoic acid [cytoplasm] | several | - | - | -
THMt3: Thiamine transport in via proton  antiport | H+ [cytoplasm] + thiamine(1+) [extracellular space] <-> H+ [extracellular space] + thiamine(1+) [cytoplasm] | several | - | HGNC:10938 or HGNC:16266 | -
THMTPt: Thiamine triphosphate transport in via anion antiport | 3 H2O [extracellular space] + thiamine(1+) triphosphate(4-) [cytoplasm] -> 3 H2O [cytoplasm] + thiamine(1+) triphosphate(4-) [extracellular space] | several | - | HGNC:10937 | -
THYMt: thymine reversible transport via facilated diffusion | thymine [extracellular space] <-> thymine [cytoplasm] | several | - | HGNC:11004 | -
URAt: uracil transport via facilated diffusion | uracil [extracellular space] <-> uracil [cytoplasm] | several | - | HGNC:11004 | -
URATEt: urate export from cytosol | 7,9-dihydro-1H-purine-2,6,8(3H)-trione [cytoplasm] -> 7,9-dihydro-1H-purine-2,6,8(3H)-trione [extracellular space] | several | - | - | -
VACCt: fatty acid transport via diffusion | trans-vaccenate [extracellular space] <-> trans-vaccenate [cytoplasm] | several | - | - | -
VITD3t: Vitamin D3 release | calciol [cytoplasm] -> calciol [extracellular space] | several | - | - | -
r0892: Facilitated diffusion | UTP(4-) [cytoplasm] <-> UTP(4-) [extracellular space] | several | - | - | -
r0940: Free diffusion | hydrosulfide [cytoplasm] <-> hydrosulfide [extracellular space] | several | - | - | -
r2444: Proposed Fatty Acid Transporter (FAT) TCDB:4.C.1.1.5 | dodecanoate [extracellular space] -> dodecanoate [cytoplasm] | several | - | - | -
r2532: Major Facilitator(MFS) TCDB:2.A.1.44.1 | L-asparagine [extracellular space] <-> L-asparagine [cytoplasm] | several | - | HGNC:9225 | -
GLYPROPEPT1tc: transport of Glycylproline by the apical PEPT1 amino acid transporters across the brush border cells of the enterocytes of the intestine and renal cells | Gly-Pro [extracellular space] + H+ [extracellular space] -> Gly-Pro [cytoplasm] + H+ [cytoplasm] | several | - | HGNC:10920 | -
PROGLYPEPT1tc: transport of Prolylglycine by the apical PEPT1 amino acid transporters across the brush border cells of the enterocytes of the intestine and renal cells | H+ [extracellular space] + L-prolylglycine [extracellular space] -> H+ [cytoplasm] + L-prolylglycine [cytoplasm] | several | - | HGNC:10920 | -
RTOTALFATPc: uptake of Rtotal by enterocytes | fatty acid anion [extracellular space] + ATP(4-) [cytoplasm] + coenzyme A(4-) [cytoplasm] + 4 H+ [cytoplasm] -> fatty acyl-CoA [cytoplasm] + AMP(2-) [cytoplasm] + diphosphate(3-) [cytoplasm] | several | - | - | -
SFCYSe: Exit of sulfocysteine into extra-cellular space | S-sulfo-L-cysteine [cytoplasm] <-> S-sulfo-L-cysteine [extracellular space] | several | - | - | -
3MOBte: Transport of 3-methyl-2-oxobutanoate | 3-methyl-2-oxobutanoate [extracellular space] <-> 3-methyl-2-oxobutanoate [cytoplasm] | several | - | - | -
H2OGLYAQPt: water and glycerol transport by AQP | glycerol [extracellular space] + H2O [extracellular space] <-> glycerol [cytoplasm] + H2O [cytoplasm] | several | - | HGNC:16029 or HGNC:636 or HGNC:640 or HGNC:643 | -
URIt2r: uridine transport in via proton symport reversible | H+ [extracellular space] + uridine [extracellular space] <-> H+ [cytoplasm] + uridine [cytoplasm] | several | - | HGNC:16484 | -